One subsystem of mitomodels (opencobra/cobratoolbox), a genome-scale metabolic model of Homo sapiens: 7 reactions and 7 genes.

reaction | equation | compartment | EC | gene rule | PMID
Pantothenate Kinase, Mitochondrial | ATP + (R)-Pantothenate → H+ + ADP + D-4-Phosphopantothenate | mitochondrion | 2.7.1.33 | PANK2 | 11479594, 11923312, 12554685
ATP:Pantothenate 4-Phosphotransferase | ATP + Pantetheine → H+ + ADP + Pantetheine 4-Phosphate | mitochondrion | 2.7.1.33 | PANK3 or PANK2 or PANK1 or PANK4 | 13163064, 15105273, 15659606
ATP:Pantetheine-4-Phosphate Adenylyltransferase | H+ + ATP + Pantetheine 4-Phosphate → Diphosphate + Dephospho Coenzyme A | mitochondrion | 2.7.7.3 | COASY | 11923312, 11994049, 13163064, 15893380
ATP:Dephospho Coenzyme A 3-Phosphotransferase | ATP + Dephospho Coenzyme A → H+ + CoA + ADP | mitochondrion | 2.7.1.24 | COASY | 11923312, 11994049, 13163064, 15893380
N-[(R)-4-Phosphopantothenoyl]-L-Cysteine Carboxy-Lyase | H+ + N-((R)-4-Phosphopantothenoyl)-L-Cysteine ⇌ CO2 + Pantetheine 4-Phosphate | mitochondrion | 4.1.1.36 | PPCDC | 11923312, 13630913, 15893380, 4459135, 6061681
[Acyl-Carrier-Protein] 4-Pantetheine-Phosphohydrolase | Pantetheine 4-Phosphate + Mitoapo-ACP → H2O + Mito-ACP | mitochondrion | 3.1.4.14 | - | 5553404, 5671058
3-Hydroxyisobutyryl Coenzyme A Hydrolase | H2O + 3-Hydroxypropanoyl Coenzyme A → H+ + CoA + 3-Hydroxypropionate | mitochondrion | 3.1.2.4 | HIBCH | 10989434, 8188708, 8824301

Subsystem: CoA synthesis